NUCLEOTIDE METABOLISM in an organism or community that the file does not name
Subsystem of reduced_model_S37 (LewisLabUCSD/iCHO3K), a genome-scale metabolic model of an organism or community that the file does not name. It holds 166 reactions and 139 genes.

reaction | equation | compartment | EC | gene rule | PMID
adenylate kinase | atp c10h12n5o13p3 + amp c10h12n5o7p <-> 2 adp c10h12n5o10p2 | cytosol | 2.7.4.3 | Cmpk1 or Ak1 or Ak5 or Ak7 or Ak8 or Ak9 or LOC100774576 | -
adenylate kinase, mitochondrial | atp c10h12n5o13p3 + amp c10h12n5o7p <-> 2 adp c10h12n5o10p2 | mitochondrion | 2.7.4.3 | Ak2 or Ak3 or LOC100774512 or Ak4 | -
adentylate kinase (GTP) | gtp c10h12n5o14p3 + amp c10h12n5o7p <-> adp c10h12n5o10p2 + gdp c10h12n5o11p2 | mitochondrion | 2.7.4.10, 2.7.4.4 | Ak3 | -
adenylate cyclase | atp c10h12n5o13p3 -> diphosphate + camp c10h11n5o6p | cytosol | 4.6.1.1 | Adcy1 or Adcy2 or Adcy3 or Adcy4 or Adcy5 or Adcy6 or Adcy7 or Adcy9 or Adcy10 or LOC113837458 | -
adenosine kinase, nucleus | atp c10h12n5o13p3 + adenosine -> H+ + adp c10h12n5o10p2 + amp c10h12n5o7p | nucleus | 2.7.1.20, 2.7.1.74 | Adk | -
ADPribose diphosphatase | h2o + adpribose c15h21n5o14p2 -> amp c10h12n5o7p + 2 H+ + alpha-d-ribose 5-phosphate | cytosol | 3.6.1.13 | Nudt5 or Adprm | -
Adenosine monophosphate deaminase | amp c10h12n5o7p + H+ + h2o -> ammonium + imp c10h11n4o8p | cytosol | 3.5.4.17, 3.5.4.6 | Ampd2 or Ampd1 or Ampd3 | -
adenylosuccinate synthase | l-aspartate(1-) + gtp c10h12n5o14p3 + imp c10h11n4o8p -> 2 H+ + phosphate + gdp c10h12n5o11p2 + n6-(1,2-dicarboxyethyl)-amp | cytosol | 6.3.4.4 | Adss2 or Adss1 | -
adenylosuccinate lyase | n6-(1,2-dicarboxyethyl)-amp -> fumarate + amp c10h12n5o7p | cytosol | - | Adsl | -
IMP dehydrogenase | h2o + NAD+ + imp c10h11n4o8p -> H+ + NADH + xanthosine 5'-phosphate | cytosol | 1.1.1.205 | Impdh1 or Impdh2 | -
5'-nucleotidase (XMP) | h2o + xanthosine 5'-phosphate -> phosphate + xanthosine | cytosol | 3.1.3.5 | Nt5c2 or Nt5c or Nt5c1b or Nt5c1a or Nt5c3a or Nt5e | -
purine-nucleoside phosphorylase (Xanthosine) | phosphate + xanthosine <-> alpha-d-ribose 1-phosphate + xanthine | cytosol | 2.4.2.-, 2.4.2.1 | Pnp | -
purine-nucleoside phosphorylase (Adenosine) | phosphate + adenosine <-> adenine + alpha-d-ribose 1-phosphate | cytosol | 2.4.2.1 | Pnp | -
ATP diphosphohydrolase | 2 h2o + atp c10h12n5o13p3 -> 2 H+ + 2 phosphate + amp c10h12n5o7p | extracellular space | 3.6.1.5 | Entpd3 or Entpd2 or Entpd5 or Entpd1 or Entpd6 or Entpd3 | -
ATP diphosphohydrolase | h2o + adp c10h12n5o10p2 -> H+ + phosphate + amp c10h12n5o7p | extracellular space | 3.1.3, 3.1.3.2, 3.6.1.15 | Entpd3 or Entpd2 or Entpd5 or Entpd1 or Entpd6 or Entpd8 | -
3',5'-bisphosphate nucleotidase | h2o + adenosine 3',5'-bismonophosphate -> amp c10h12n5o7p + phosphate | cytosol | 3.1.3.7, 3.1.3.97 | Bpnt1 | -
ATPcytidine 5-phosphotransferase | atp c10h12n5o13p3 + cytidine -> H+ + adp c10h12n5o10p2 + cmp c9h12n3o8p | cytosol | 2.7.1.213, 2.7.1.48 | Uck1 or Uck2 | -
cytidylate kinase (CMP) | atp c10h12n5o13p3 + cmp c9h12n3o8p <-> adp c10h12n5o10p2 + cdp c9h12n3o11p2 | cytosol | 2.7.4.14, 2.7.4.25 | Cmpk1 or Ak9 or Ak7 or Ak8 | -
cytidylate kinase (CMP,dGTP) | dgtp c10h12n5o13p3 + cmp c9h12n3o8p <-> cdp c9h12n3o11p2 + dgdp c10h12n5o10p2 | cytosol | - | Cmpk1 | -
cytidylate kinase (CMP)(GTP) | gtp c10h12n5o14p3 + cmp c9h12n3o8p <-> gdp c10h12n5o11p2 + cdp c9h12n3o11p2 | cytosol | - | Cmpk1 or Ak9 or Ak5 or Ak7 or Ak8 | -
cytidylate kinase (dCMP) | ctp c9h12n3o14p3 + dcmp c9h12n3o7p <-> cdp c9h12n3o11p2 + dcdp c9h12n3o10p2 | cytosol | - | Cmpk1 | -
cytidylate kinase (CMP,CTP) | ctp c9h12n3o14p3 + cmp c9h12n3o8p <-> 2 cdp c9h12n3o11p2 | cytosol | - | Cmpk1 | -
cytidylate kinase (CMP,UTP) | Uridine 5'-triphosphate + cmp c9h12n3o8p <-> udp c9h11n2o12p2 + cdp c9h12n3o11p2 | cytosol | - | Cmpk1 | -
cytidylate kinase (CMP,dATP) | datp c10h12n5o12p3 + cmp c9h12n3o8p <-> cdp c9h12n3o11p2 + dadp c10h12n5o9p2 | cytosol | - | Cmpk1 | -
cytidylate kinase (CMP,dCTP) | cmp c9h12n3o8p + dctp c9h12n3o13p3 <-> cdp c9h12n3o11p2 + dcdp c9h12n3o10p2 | cytosol | - | Cmpk1 | -
nucleoside-diphosphate kinase (ATP:CDP) | atp c10h12n5o13p3 + cdp c9h12n3o11p2 <-> adp c10h12n5o10p2 + ctp c9h12n3o14p3 | cytosol | 2.7.4.6 | LOC100765627 or Nme7 or Nme3 or Ak9 | -
Dna-Directed Rna Polymerase | 0.18 atp c10h12n5o13p3 + 0.34 gtp c10h12n5o14p3 + 0.3 ctp c9h12n3o14p3 + 0.18 Uridine 5'-triphosphate -> diphosphate + rna | cytosol | - | LOC100766101 or Polr3b or Ripor1 or Polr2b or Polr3e or Polr1h or Polr1a or Tut7 or LOC100773010 or Polr2e or Polrmt or Polr2f or Polr2c or LOC100765719 or Polr3g or Papolg or Polr3gl or Polr1b or Polr3f or Tut4 or Polr1e or Polr2d or Polr2k or Polr3a or Tut1 or LOC100765374 or Polr2h or Tent2 or Polr2g or Polr3d or Polr1c or LOC100761930 or Nqo1 or Polr2a or Polr3c or Polr1d or Papolb | -
Exodeoxyribonuclease Iii | h2o + rna -> 0.18 amp c10h12n5o7p + 0.18 ump c9h11n2o9p + 0.3 cmp c9h12n3o8p + 0.34 gmp c10h12n5o8p | cytosol | - | Rad1 or Rad9a or Trex2 or Trex1 | -
dUTP:cytidine 5-phosphotransferase | cytidine + dutp c9h11n2o14p3 <-> H+ + cmp c9h12n3o8p + dudp c9h11n2o11p2 | cytosol | - | Uck1 or Uck2 | -
nucleoside-diphosphatase (dUDP) | h2o + dudp c9h11n2o11p2 -> H+ + phosphate + dump c9h11n2o8p | cytosol | 3.6.1.23 | Dtymk | -
thymidylate synthase | 5,10-methylenetetrahydrofolate + dump c9h11n2o8p -> 7,8-dihydrofolate + dtmp c10h13n2o8p | cytosol | 2.1.1.45 | Tyms | -
2-deoxynucleoside 5-phosphate N-hydrolase | 2 h2o + dtmp c10h13n2o8p -> d-ribitol 5-phosphate + thymine c5h6n2o2 | cytosol | - | Dnph1 | -
dTMP kinase | atp c10h12n5o13p3 + dtmp c10h13n2o8p <-> adp c10h12n5o10p2 + dtdp c10h13n2o11p2 | cytosol | 2.7.4.12, 2.7.4.13, 2.7.4.9 | Dtymk | -
nucleoside-diphosphate kinase (ATP:dTDP) | atp c10h12n5o13p3 + dtdp c10h13n2o11p2 <-> adp c10h12n5o10p2 + dttp c10h13n2o14p3 | cytosol | 2.7.4.6 | LOC100765627 or Nme7 or Nme3 or Ak9 | -
dTTP diphosphatase | h2o + dttp c10h13n2o14p3 -> H+ + diphosphate + dtmp c10h13n2o8p | cytosol | - | Dctpp1 | -
uridylate kinase (dUMP) | atp c10h12n5o13p3 + dump c9h11n2o8p <-> adp c10h12n5o10p2 + dudp c9h11n2o11p2 | cytosol | - | Cmpk1 or Dtymk | -
Nucleoside-diphosphate kinase (ATP:dUDP) | atp c10h12n5o13p3 + dudp c9h11n2o11p2 <-> adp c10h12n5o10p2 + dutp c9h11n2o14p3 | cytosol | 2.7.4.6 | LOC100765627 or Nme7 or Nme3 or Ak9 | -
dUTP:uridine 5-phosphotransferase Pyrimidine metabolism EC:2.7.1.48 | dutp c9h11n2o14p3 + uridine <-> H+ + ump c9h11n2o9p + dudp c9h11n2o11p2 | cytosol | - | Uck2 or Uck1 or Uckl1 | -
UMP kinase | atp c10h12n5o13p3 + ump c9h11n2o9p <-> adp c10h12n5o10p2 + udp c9h11n2o12p2 | cytosol | 2.7.4.14, 2.7.4.22, 2.7.4.4 | Cmpk1 | -
cytidylate kinase (dCMP,UTP) | Uridine 5'-triphosphate + dcmp c9h12n3o7p <-> udp c9h11n2o12p2 + dcdp c9h12n3o10p2 | cytosol | - | Cmpk1 | -
cytidylate kinase (dCMP,dGTP) | dgtp c10h12n5o13p3 + dcmp c9h12n3o7p <-> dgdp c10h12n5o10p2 + dcdp c9h12n3o10p2 | cytosol | - | Cmpk1 | -
cytidylate kinase (dCMP,dCTP) | dctp c9h12n3o13p3 + dcmp c9h12n3o7p <-> 2 dcdp c9h12n3o10p2 | cytosol | - | Cmpk1 | -
cytidylate kinase (dCMP,dATP) | datp c10h12n5o12p3 + dcmp c9h12n3o7p <-> dadp c10h12n5o9p2 + dcdp c9h12n3o10p2 | cytosol | - | Cmpk1 | -
adenylate kinase (d form) | datp c10h12n5o12p3 + damp c10h12n5o6p <-> 2 dadp c10h12n5o9p2 | cytosol | - | Cmpk1 or Ak5 | -
deoxyadenylate kinase | atp c10h12n5o13p3 + damp c10h12n5o6p <-> adp c10h12n5o10p2 + dadp c10h12n5o9p2 | cytosol | - | Cmpk1 or Ak1 or Ak5 or Ak7 or Ak8 or Ak9 | -
deoxyadenylate kinase (GTP) | gtp c10h12n5o14p3 + damp c10h12n5o6p <-> gdp c10h12n5o11p2 + dadp c10h12n5o9p2 | cytosol | - | Cmpk1 | -
Nucleoside-diphosphate kinase (ATP:dADP) | atp c10h12n5o13p3 + dadp c10h12n5o9p2 <-> adp c10h12n5o10p2 + datp c10h12n5o12p3 | cytosol | 2.7.4.6 | LOC100765627 or Nme7 or Nme3 or Ak9 | -
dATP diphosphatase | h2o + datp c10h12n5o12p3 -> H+ + diphosphate + damp c10h12n5o6p | cytosol | - | Dctpp1 | -
2-deoxynucleoside 5-phosphate N-hydrolase | 2 h2o + damp c10h12n5o6p -> adenine + d-ribitol 5-phosphate | cytosol | - | Dnph1 | -
5'-nucleotidase (dAMP) | h2o + damp c10h12n5o6p -> phosphate + deoxyadenosine | cytosol | 3.1.3.5, 3.1.3.89 | Nt5c2 or Nt5c or Nt5c1b or Nt5c1a or Nt5c3a or Nt5e | -
Deoxyadenosine deaminase | H+ + h2o + deoxyadenosine -> ammonium + deoxyinosine | cytosol | 3.5.4.4 | Ada | -
deoxyadenosine kinase | atp c10h12n5o13p3 + deoxyadenosine -> H+ + adp c10h12n5o10p2 + damp c10h12n5o6p | cytosol | 2.7.1.145, 2.7.1.74, 2.7.1.76 | Adk | -
UMP kinase (dATP) | datp c10h12n5o12p3 + ump c9h11n2o9p <-> udp c9h11n2o12p2 + dadp c10h12n5o9p2 | cytosol | - | Cmpk1 | -
nucleoside-diphosphate kinase (ATP:UDP) | atp c10h12n5o13p3 + udp c9h11n2o12p2 <-> adp c10h12n5o10p2 + Uridine 5'-triphosphate | cytosol | 2.7.4.6 | LOC100765627 or Nme7 or Nme3 or Ak9 | -
CTP synthase (NH4) | atp c10h12n5o13p3 + ammonium + Uridine 5'-triphosphate -> 2 H+ + phosphate + adp c10h12n5o10p2 + ctp c9h12n3o14p3 | cytosol | 6.3.4.2 | Ctps1 or Ctps2 | -
UMP kinase (CTP) | ctp c9h12n3o14p3 + ump c9h11n2o9p <-> udp c9h11n2o12p2 + cdp c9h12n3o11p2 | cytosol | - | Cmpk1 | -
ribonucleoside-diphosphate reductase (CDP) | reduced thioredoxin + cdp c9h12n3o11p2 -> h2o + oxidized thioredoxin + dcdp c9h12n3o10p2 | cytosol | 1.17.4.1 | Rrm1 and (Rrm2b or Rrm2) | -
cytidylate kinase (dCMP) | atp c10h12n5o13p3 + dcmp c9h12n3o7p <-> adp c10h12n5o10p2 + dcdp c9h12n3o10p2 | cytosol | 2.7.4.13, 2.7.4.14, 2.7.4.25 | Cmpk1 or Ak9 or Ak7 or Ak8 | -
cytidylate kinase (dCMP)(GTP) | gtp c10h12n5o14p3 + dcmp c9h12n3o7p <-> gdp c10h12n5o11p2 + dcdp c9h12n3o10p2 | cytosol | - | Cmpk1 or Ak5 or Ak7 or Ak8 | -
nucleoside-diphosphatase (dCDP) | h2o + dcdp c9h12n3o10p2 -> H+ + phosphate + dcmp c9h12n3o7p | cytosol | 3.6.1.12, 3.6.1.6 | Dctpp1 | -
2-deoxynucleoside 5-phosphate N-hydrolase | 2 h2o + dcmp c9h12n3o7p -> d-ribitol 5-phosphate + cytosine | cytosol | - | Dnph1 | -
nucleoside-diphosphate kinase (ATP:dCDP) | atp c10h12n5o13p3 + dcdp c9h12n3o10p2 <-> adp c10h12n5o10p2 + dctp c9h12n3o13p3 | cytosol | 2.7.4.6 | LOC100765627 or Nme7 or Nme3 or Ak9 | -
dCTP diphosphatase | h2o + dctp c9h12n3o13p3 -> H+ + diphosphate + dcmp c9h12n3o7p | cytosol | - | Dctpp1 | -
UMP kinase (dCTP) | ump c9h11n2o9p + dctp c9h12n3o13p3 <-> udp c9h11n2o12p2 + dcdp c9h12n3o10p2 | cytosol | - | Cmpk1 | -
ribonucleoside-diphosphate reductase (UDP) | reduced thioredoxin + udp c9h11n2o12p2 -> h2o + oxidized thioredoxin + dudp c9h11n2o11p2 | cytosol | 1.17.4.1 | Rrm1 and (Rrm2b or Rrm2) | -
thioredoxin reductase (NADPH) | H+ + NADPH + oxidized thioredoxin -> NADP+ + reduced thioredoxin | cytosol | 1.6.4.5, 1.8.1.9 | Txnrd1 or Txnrd3 | -
ribonucleoside-diphosphate reductase (ADP) | adp c10h12n5o10p2 + reduced thioredoxin -> h2o + oxidized thioredoxin + dadp c10h12n5o9p2 | cytosol | 1.17.4.1 | Rrm1 and (Rrm2b or Rrm2) | -
UMP kinase (UTP) | Uridine 5'-triphosphate + ump c9h11n2o9p <-> 2 udp c9h11n2o12p2 | cytosol | - | Cmpk1 | -
UMP kinase (GTP) | gtp c10h12n5o14p3 + ump c9h11n2o9p <-> gdp c10h12n5o11p2 + udp c9h11n2o12p2 | cytosol | - | Cmpk1 | -
UMP kinase (dGTP) | dgtp c10h12n5o13p3 + ump c9h11n2o9p <-> udp c9h11n2o12p2 + dgdp c10h12n5o10p2 | cytosol | - | Cmpk1 | -
deoxyguanylate kinase (dGMP:ATP) | atp c10h12n5o13p3 + dgmp c10h12n5o7p <-> adp c10h12n5o10p2 + dgdp c10h12n5o10p2 | cytosol | 2.7.4.12, 2.7.4.13, 2.7.4.8 | Guk1 | -
Nucleoside-diphosphate kinase (ATP:dGDP) | atp c10h12n5o13p3 + dgdp c10h12n5o10p2 <-> adp c10h12n5o10p2 + dgtp c10h12n5o13p3 | cytosol | 2.7.4.6 | LOC100765627 or Nme7 or Nme3 or Ak9 | -
guanylate kinase (GMP:ATP) | atp c10h12n5o13p3 + gmp c10h12n5o8p <-> adp c10h12n5o10p2 + gdp c10h12n5o11p2 | cytosol | 2.7.4.8 | Guk1 | -
GMP reductase | 2 H+ + NADPH + gmp c10h12n5o8p -> ammonium + NADP+ + imp c10h11n4o8p | cytosol | 1.7.1.7 | Gmpr2 or Gmpr | -
5'-nucleotidase (GMP) | h2o + gmp c10h12n5o8p -> phosphate + guanosine | cytosol | 3.1.3.5 | Nt5c2 or Nt5c or Nt5c1b or Nt5c1a or Nt5c3a or Nt5e | -
cytidine kinase (GTP) | gtp c10h12n5o14p3 + cytidine -> H+ + gdp c10h12n5o11p2 + cmp c9h12n3o8p | cytosol | 2.7.1.213, 2.7.1.48 | Uck1 or Uck2 | -
cytidine kinase (ATP), mitochondrial | atp c10h12n5o13p3 + cytidine -> H+ + adp c10h12n5o10p2 + cmp c9h12n3o8p | mitochondrion | 2.7.1.213, 2.7.1.48 | - | -
cytidylate kinase (CMP),mitochondrial | atp c10h12n5o13p3 + cmp c9h12n3o8p <-> adp c10h12n5o10p2 + cdp c9h12n3o11p2 | mitochondrion | 2.7.4.14, 2.7.4.25 | Cmpk2 | -
nucleoside-diphosphate kinase (ATP:CDP), mitochondrial | atp c10h12n5o13p3 + cdp c9h12n3o11p2 <-> adp c10h12n5o10p2 + ctp c9h12n3o14p3 | mitochondrion | 2.7.4.6 | Nme6 or Nme4 or Nme3 | -
cytidylate kinase (CMP,dGTP),nuclear | dgtp c10h12n5o13p3 + cmp c9h12n3o8p <-> cdp c9h12n3o11p2 + dgdp c10h12n5o10p2 | nucleus | - | Cmpk1 | -
cytidylate kinase (CMP),nuclear | atp c10h12n5o13p3 + cmp c9h12n3o8p <-> adp c10h12n5o10p2 + cdp c9h12n3o11p2 | nucleus | 2.7.4.14, 2.7.4.25 | Cmpk1 or Ak9 or Ak7 or Ak8 | -
cytidylate kinase (CMP),nuclear | gtp c10h12n5o14p3 + cmp c9h12n3o8p <-> cdp c9h12n3o11p2 + gdp c10h12n5o11p2 | nucleus | - | Cmpk1 or Ak9 or Ak5 or Ak8 | -
cytidylate kinase (dCMP,CTP),nuclear | ctp c9h12n3o14p3 + dcmp c9h12n3o7p <-> cdp c9h12n3o11p2 + dcdp c9h12n3o10p2 | nucleus | - | Cmpk1 | -
cytidylate kinase (CMP,CTP),nuclear | ctp c9h12n3o14p3 + cmp c9h12n3o8p <-> 2 cdp c9h12n3o11p2 | nucleus | - | Cmpk1 | -
cytidylate kinase (CMP,UTP),nuclear | Uridine 5'-triphosphate + cmp c9h12n3o8p <-> cdp c9h12n3o11p2 + udp c9h11n2o12p2 | nucleus | - | Cmpk1 | -
cytidylate kinase (CMP,dATP),nuclear | datp c10h12n5o12p3 + cmp c9h12n3o8p <-> cdp c9h12n3o11p2 + dadp c10h12n5o9p2 | nucleus | - | Cmpk1 | -
cytidylate kinase (CMP,dCTP),nuclear | dctp c9h12n3o13p3 + cmp c9h12n3o8p <-> cdp c9h12n3o11p2 + dcdp c9h12n3o10p2 | nucleus | - | Cmpk1 | -
UMP kinase (CTP),nuclear | ctp c9h12n3o14p3 + ump c9h11n2o9p <-> cdp c9h12n3o11p2 + udp c9h11n2o12p2 | nucleus | - | Cmpk1 | -
cytidylate kinase (dCMP,CTP),nuclear | Uridine 5'-triphosphate + dcmp c9h12n3o7p <-> dcdp c9h12n3o10p2 + udp c9h11n2o12p2 | nucleus | - | Cmpk1 | -
cytidylate kinase (dCMP,dGTP),nuclear | dgtp c10h12n5o13p3 + dcmp c9h12n3o7p <-> dgdp c10h12n5o10p2 + dcdp c9h12n3o10p2 | nucleus | - | Cmpk1 | -
cytidylate kinase (dCMP,dCTP),nuclear | dctp c9h12n3o13p3 + dcmp c9h12n3o7p <-> 2 dcdp c9h12n3o10p2 | nucleus | - | Cmpk1 | -
cytidylate kinase (dCMP,dATP),nuclear | datp c10h12n5o12p3 + dcmp c9h12n3o7p <-> dcdp c9h12n3o10p2 + dadp c10h12n5o9p2 | nucleus | - | Cmpk1 | -
UMP kinase (dATP),nuclear | datp c10h12n5o12p3 + ump c9h11n2o9p <-> dadp c10h12n5o9p2 + udp c9h11n2o12p2 | nucleus | - | Cmpk1 | -
UMP kinase (UTP),nuclear | ump c9h11n2o9p + Uridine 5'-triphosphate <-> 2 udp c9h11n2o12p2 | nucleus | - | Cmpk1 | -
UMP kinase (GTP),nuclear | gtp c10h12n5o14p3 + ump c9h11n2o9p <-> udp c9h11n2o12p2 + gdp c10h12n5o11p2 | nucleus | - | Cmpk1 | -
UMP kinase (dCTP),nuclear | dctp c9h12n3o13p3 + ump c9h11n2o9p <-> dcdp c9h12n3o10p2 + udp c9h11n2o12p2 | nucleus | - | Cmpk1 | -
cytidylate kinase (dCMP),nuclear | atp c10h12n5o13p3 + dcmp c9h12n3o7p <-> adp c10h12n5o10p2 + dcdp c9h12n3o10p2 | nucleus | 2.7.4.13, 2.7.4.14, 2.7.4.25 | Cmpk1 or Ak9 or Ak7 or Ak8 | -
cytidylate kinase (dCMP,GTP),nuclear | gtp c10h12n5o14p3 + dcmp c9h12n3o7p <-> dcdp c9h12n3o10p2 + gdp c10h12n5o11p2 | nucleus | - | Cmpk1 or Ak5 or Ak8 | -
UMP kinase (dGTP),nuclear | dgtp c10h12n5o13p3 + ump c9h11n2o9p <-> dgdp c10h12n5o10p2 + udp c9h11n2o12p2 | nucleus | - | Cmpk1 | -
UMP kinase, nuclear | atp c10h12n5o13p3 + ump c9h11n2o9p <-> adp c10h12n5o10p2 + udp c9h11n2o12p2 | nucleus | 2.7.4.14, 2.7.4.22, 2.7.4.4 | Cmpk1 | -
Deoxyadenosine deaminase, extracellular | H+ + h2o + deoxyadenosine -> ammonium + deoxyinosine | extracellular space | 3.5.4.4 | Ada | -
deoxycytidine kinase, mitochondrial | atp c10h12n5o13p3 + deoxycytidine -> H+ + adp c10h12n5o10p2 + dcmp c9h12n3o7p | mitochondrion | - | Tk2 | -
cytidylate kinase (dCMP),mitochondrial | atp c10h12n5o13p3 + dcmp c9h12n3o7p <-> adp c10h12n5o10p2 + dcdp c9h12n3o10p2 | mitochondrion | 2.7.4.13, 2.7.4.14, 2.7.4.25 | Cmpk2 | -
nucleoside-diphosphate kinase (ATP:dCDP), mitochondrial | atp c10h12n5o13p3 + dcdp c9h12n3o10p2 <-> adp c10h12n5o10p2 + dctp c9h12n3o13p3 | mitochondrion | 2.7.4.6 | Nme6 or Nme4 or Nme3 | -
dCTP diphosphatase, mitochondrial | h2o + dctp c9h12n3o13p3 -> H+ + diphosphate + dcmp c9h12n3o7p | mitochondrion | 3.6.1.12, 3.6.1.65, 3.6.1.9 | Dctpp1 | -
dCTP diphosphatase, nuclear | dctp c9h12n3o13p3 + h2o -> H+ + diphosphate + dcmp c9h12n3o7p | nucleus | 3.6.1.12, 3.6.1.65, 3.6.1.9 | Dctpp1 | -
deoxyguanosine kinase | atp c10h12n5o13p3 + deoxyguanosine -> H+ + adp c10h12n5o10p2 + dgmp c10h12n5o7p | mitochondrion | 2.7.1.113, 2.7.1.145, 2.7.1.74 | Dguok | -
deoxyguanylate kinase (dGMP:dATP) (mitochondrial) | datp c10h12n5o12p3 + dgmp c10h12n5o7p <-> dadp c10h12n5o9p2 + dgdp c10h12n5o10p2 | mitochondrion | - | - | -
nucleoside-diphosphate kinase (ATP:dADP), mitochondrial | atp c10h12n5o13p3 + dadp c10h12n5o9p2 <-> adp c10h12n5o10p2 + datp c10h12n5o12p3 | mitochondrion | 2.7.4.6 | Nme6 or Nme4 or Nme3 | -
nucleoside-diphosphate kinase (ATP:dGDP), mitochondrial | atp c10h12n5o13p3 + dgdp c10h12n5o10p2 <-> adp c10h12n5o10p2 + dgtp c10h12n5o13p3 | mitochondrion | 2.7.4.6 | Nme6 or Nme4 or Nme3 | -
dTTP diphosphatase, nuclear | dttp c10h13n2o14p3 + h2o -> H+ + diphosphate + DTMP | nucleus | 3.6.1.19, 3.6.1.9 | Dctpp1 | -
deoxyuridine kinase (ATP:Deoxyuridine) | atp c10h12n5o13p3 + deoxyuridine -> H+ + adp c10h12n5o10p2 + dump c9h11n2o8p | cytosol | 2.7.1.145, 2.7.1.21 | Tk1 or Tk2 | -
guanosine kinase (mitochondrial) | atp c10h12n5o13p3 + guanosine -> H+ + adp c10h12n5o10p2 + gmp(3-) | mitochondrion | 2.7.1.73 | - | -
guanylate kinase (GMP:ATP), mitochondrial | atp c10h12n5o13p3 + gmp(3-) <-> adp c10h12n5o10p2 + gdp c10h12n5o11p2 | mitochondrion | 2.7.4.8 | Guk1 | -
guanylate cyclase | gtp c10h12n5o14p3 -> diphosphate + 3',5'-cyclic gmp | cytosol | 4.6.1.1, 4.6.1.2 | LOC100750501 or Npr1 or Gucy2d or LOC100755503 or Gucy2c or Npr2 or Npr3 or ((Gucy1a2 or Gucy1a1) and (Gucy1b1 or LOC100752832)) | -
Nucleoside-Triphosphate Diphosphatase | h2o + atp c10h12n5o13p3 -> H+ + amp c10h12n5o7p + diphosphate | mitochondrion | - | Itpa | -
Exodeoxyribonuclease Iii | h2o + DNA -> 0.2 dgmp c10h12n5o7p + 0.3 dtmp c10h13n2o8p + 0.3 damp c10h12n5o6p + 0.2 dcmp c9h12n3o7p | cytosol | - | Rad1 or Rad9a or Trex2 or Trex1 | -
2-deoxynucleoside 5-phosphate N-hydrolase | 2 h2o + dgmp c10h12n5o7p -> d-ribitol 5-phosphate + guanine | cytosol | - | Dnph1 | -
5'-nucleotidase (dGMP) | h2o + dgmp c10h12n5o7p -> phosphate + deoxyguanosine | cytosol | 3.1.3.5, 3.1.3.89 | Nt5c2 or Nt5c or Nt5c1b or Nt5c1a or Nt5c3a or Nt5e | -
deoxyguanosine kinase | atp c10h12n5o13p3 + deoxyguanosine -> H+ + adp c10h12n5o10p2 + dgmp c10h12n5o7p | cytosol | - | Dguok | -
Inosine diphosphate phosphatase - EC 3.6.1.64 | h2o + didp; 2'-deoxyinosine-5'-diphosphate(3-) <-> H+ + phosphate + dimp c10h12n4o7p | cytosol | - | Nudt16 or LOC100769259 | -
insosine kinase, mitochondrial | atp c10h12n5o13p3 + inosine -> H+ + adp c10h12n5o10p2 + IMP | mitochondrion | 2.7.1.73 | - | -
nucleoside-diphosphatase (IDP), extracellular | h2o + idp c10h11n4o11p2 -> H+ + phosphate + imp c10h11n4o8p | extracellular space | 3.6.1.5, 3.6.1.6, 3.6.1.64 | Cant1 or Entpd1 or Entpd8 or Entpd3 | -
nucleoside-diphosphatase (GDP), extracellular | h2o + gdp c10h12n5o11p2 -> H+ + phosphate + gmp c10h12n5o8p | extracellular space | 3.6.1.42, 3.6.1.5, 3.6.1.6 | Cant1 or Entpd1 or Entpd8 or Entpd3 | -
5'-nucleotidase (GMP), extracellular | h2o + gmp c10h12n5o8p -> phosphate + guanosine | extracellular space | 3.1.3.5 | Nt5e or Nt5c | -
nucleoside-diphosphatase (GDP), Golgi apparatus | gdp c10h12n5o11p2 + h2o -> H+ + gmp c10h12n5o8p + phosphate | Golgi apparatus | 3.6.1.42, 3.6.1.5, 3.6.1.6 | Entpd4 | -
nucleoside-diphosphatase (UDP), endoplasmic reticulum | h2o + udp c9h11n2o12p2 -> H+ + phosphate + ump c9h11n2o9p | endoplasmic reticulum | 3.1.3.2, 3.6.1.5, 3.6.1.6 | Entpd4 or Cant1 or Entpd5 | -
nucleoside-diphosphatase (UDP), Golgi apparatus | udp c9h11n2o12p2 + h2o -> H+ + phosphate + ump c9h11n2o9p | Golgi apparatus | 3.1.3.2, 3.6.1.5, 3.6.1.6 | Entpd4 | -
nucleoside-diphosphatase (UTP), extracellular | h2o + Uridine 5'-triphosphate -> H+ + phosphate + udp c9h11n2o12p2 | extracellular space | 3.1.3.2, 3.6.1.15, 3.6.1.39 | Cant1 or Entpd1 or Entpd8 or Entpd3 | -
nucleoside-diphosphatase (UDP), extracellular | h2o + udp c9h11n2o12p2 -> H+ + phosphate + ump c9h11n2o9p | extracellular space | 3.1.3.2, 3.6.1.5, 3.6.1.6 | Cant1 or Entpd1 or Entpd8 or Entpd3 | -
nucleoside-diphosphate kinase (ATP:GDP) | atp c10h12n5o13p3 + gdp c10h12n5o11p2 <-> adp c10h12n5o10p2 + gtp c10h12n5o14p3 | cytosol | 2.7.4.6 | LOC100765627 or Nme7 or Nme3 or Ak9 | -
nucleoside-diphosphate kinase (ATP:dIDP) | atp c10h12n5o13p3 + didp; 2'-deoxyinosine-5'-diphosphate(3-) <-> adp c10h12n5o10p2 + ditp(4-) | cytosol | 2.7.4.6 | LOC100765627 or Nme7 or Nme3 or Ak9 | -
Nucleoside triphosphate pyrophosphorylase (ditp) | h2o + ditp(4-) -> H+ + diphosphate + dimp c10h12n4o7p | cytosol | 3.6.1.-, 3.6.1.66 | Itpa | -
nucleoside-diphosphate kinase (ATP:dIDP), mitochondrial | atp c10h12n5o13p3 + didp; 2'-deoxyinosine-5'-diphosphate(3-) <-> adp c10h12n5o10p2 + ditp(4-) | mitochondrion | 2.7.4.6 | Nme6 or Nme4 or Nme3 | -
nucleoside-diphosphate kinase (ATP:GDP), mitochondrial | atp c10h12n5o13p3 + gdp c10h12n5o11p2 <-> adp c10h12n5o10p2 + gtp c10h12n5o14p3 | mitochondrion | 2.7.4.6 | Nme6 or Nme4 or Nme3 | -
nucleoside-diphosphate kinase (ATP:UDP), mitochondrial | atp c10h12n5o13p3 + UDP <-> adp c10h12n5o10p2 + Uridine 5'-triphosphate | mitochondrion | 2.7.4.6 | Nme6 or Nme4 or Nme3 | -
nucleoside-diphosphate kinase (ATP:dTDP), mitochondrial | atp c10h12n5o13p3 + dtdp c10h13n2o11p2 <-> adp c10h12n5o10p2 + dttp c10h13n2o14p3 | mitochondrion | 2.7.4.6 | Nme6 or Nme4 or Nme3 | -
dTTP diphosphatase, mitochondrial | h2o + dttp c10h13n2o14p3 -> H+ + diphosphate + dtmp c10h13n2o8p | mitochondrion | 3.6.1.19, 3.6.1.9 | Dctpp1 | -
5'-nucleotidase (dTMP), mitochondrial | h2o + dtmp c10h13n2o8p -> phosphate + thymidine c10h14n2o5 | mitochondrion | 3.1.3.35, 3.1.3.5, 3.1.3.89 | Nt5m | -
thymidine kinase (ATP:thymidine) | atp c10h12n5o13p3 + thymidine c10h14n2o5 -> H+ + adp c10h12n5o10p2 + dtmp c10h13n2o8p | mitochondrion | 2.7.1.145, 2.7.1.21 | Tk2 | -
nucleoside-diphosphate kinase (ATP:dUDP), nuclear | atp c10h12n5o13p3 + dudp c9h11n2o11p2 <-> adp c10h12n5o10p2 + dutp c9h11n2o14p3 | nucleus | 2.7.4.6 | LOC100765914 or Ak9 | -
dUTP diphosphatase, nuclear | h2o + dutp c9h11n2o14p3 -> H+ + diphosphate + dump c9h11n2o8p | nucleus | 3.6.1.-, 3.6.1.23, 3.6.1.9 | Dut | -
nucleoside-diphosphate kinase (ATP:IDP), mitochondrial | atp c10h12n5o13p3 + idp(3-) <-> adp c10h12n5o10p2 + itp(3-) | mitochondrion | 2.7.4.6 | Nme6 or Nme4 or Nme3 | -
5'-nucleotidase (UMP), mitochondrial | h2o + ump(2-) -> phosphate + uridine | mitochondrion | 3.1.3.5 | Nt5m | -
5'-nucleotidase (CMP), extracellular | h2o + cmp c9h12n3o8p -> cytidine + phosphate | extracellular space | 3.1.3.5, 3.1.3.91 | Nt5e or Nt5c | -
5'-nucleotidase (AMP) | amp c10h12n5o7p + h2o -> phosphate + adenosine | cytosol | 3.1.3.5 | Nt5c2 or Nt5c1b or Nt5c or Nt5c1a or Nt5c3a | -
adenosine kinase | atp c10h12n5o13p3 + adenosine -> amp c10h12n5o7p + H+ + adp c10h12n5o10p2 | cytosol | 2.7.1.20, 2.7.1.74 | Adk | -
5'-nucleotidase (AMP), extracellular | h2o + amp c10h12n5o7p -> adenosine + phosphate | extracellular space | 3.1.3.5 | Nt5e or Nt5c | -
nucleoside-triphosphatase (GTP) | h2o + gtp c10h12n5o14p3 -> H+ + phosphate + gdp c10h12n5o11p2 | extracellular space | 3.6.1.15, 3.6.1.5, 3.6.5.1 | Cant1 or Entpd1 or Entpd8 or Entpd3 or Ntpcr | -
hypoxanthine dehydrogenase | h2o + NAD+ + hypoxanthine -> H+ + NADH + xanthine | cytosol | - | Xdh | -
sulfate adenylyltransferase | atp c10h12n5o13p3 + H+ + sulfate -> diphosphate + adenosine 5'-phosphosulfate | cytosol | 2.7.7.4 | Papss2 or LOC100762413 | -
adenylyl-sulfate kinase | atp c10h12n5o13p3 + adenosine 5'-phosphosulfate -> H+ + adp c10h12n5o10p2 + 3'-phosphoadenosine 5'-phosphosulfate; (2r,3s,4r,5r)-5-(6-amino-9h-purin-9-yl)-4-hydroxy-2-({[(sulfonatooxy)phosphinato]oxy}methyl)oxolan-3-yl phosphate | cytosol | 2.7.1.25 | Papss2 or LOC100762413 | -
3',5'-bisphosphate nucleotidase (paps) | h2o + 3'-phosphoadenosine 5'-phosphosulfate; (2r,3s,4r,5r)-5-(6-amino-9h-purin-9-yl)-4-hydroxy-2-({[(sulfonatooxy)phosphinato]oxy}methyl)oxolan-3-yl phosphate -> phosphate + adenosine 5'-phosphosulfate | cytosol | 3.1.3.7 | Bpnt1 | -
sulfate adenylyltransferase, nuclear | H+ + atp c10h12n5o13p3 + sulfate -> diphosphate + 5'-adenylyl sulfate(2-) | nucleus | 2.7.7.4 | LOC100762413 or Papss2 | -
adenylyl-sulfate kinase, nuclear | atp c10h12n5o13p3 + 5'-adenylyl sulfate(2-) -> H+ + adp c10h12n5o10p2 + 3'-phosphoadenosine 5'-phosphosulfate; (2r,3s,4r,5r)-5-(6-amino-9h-purin-9-yl)-4-hydroxy-2-({[(sulfonatooxy)phosphinato]oxy}methyl)oxolan-3-yl phosphate | nucleus | 2.7.1.25 | LOC100762413 or Papss2 | -
thymidine kinase (ATP:thymidine) | atp c10h12n5o13p3 + thymidine c10h14n2o5 -> H+ + adp c10h12n5o10p2 + dtmp c10h13n2o8p | cytosol | 2.7.1.145, 2.7.1.21 | Tk2 or Tk1 | -
thioredoxin reductase (NADPH) | H+ + NADPH + oxidized thioredoxin -> NADP+ + reduced thioredoxin | mitochondrion | 1.6.4.5, 1.8.1.9 | Txnrd3 or Txnrd2 | -
UDP-D-glucuronate decarboxylase, Golgi apparatus | H+ + udp-d-glucuronate -> udp-d-xylose + co2 | Golgi apparatus | 4.1.1.35 | Uxs1 | -
UMP Kinase, mitochondrial | atp c10h12n5o13p3 + ump(2-) <-> adp c10h12n5o10p2 + UDP | mitochondrion | 2.7.4.14, 2.7.4.22, 2.7.4.4 | Cmpk2 | -
deoxyuridine kinase (ATP:Deoxyuridine), mitochondrial | atp c10h12n5o13p3 + deoxyuridine -> H+ + adp c10h12n5o10p2 + dump c9h11n2o8p | mitochondrion | 2.7.1.145, 2.7.1.21 | Tk2 | -
5'-nucleotidase (dUMP),mitochondrial | h2o + dump c9h11n2o8p -> phosphate + deoxyuridine | mitochondrion | 3.1.3.5, 3.1.3.89 | Nt5m | -
uridylate kinase (dUMP), mitochondrial | atp c10h12n5o13p3 + dump c9h11n2o8p <-> adp c10h12n5o10p2 + dudp c9h11n2o11p2 | mitochondrion | 2.7.4.13, 2.7.4.4, 2.7.4.9 | Cmpk2 or Dtymk | -
nucleoside-diphosphate kinase (ATP:dUDP), mitochondrial | atp c10h12n5o13p3 + dudp c9h11n2o11p2 <-> adp c10h12n5o10p2 + dutp c9h11n2o14p3 | mitochondrion | 2.7.4.6 | Nme6 or Nme4 or Nme3 | -
dUTP diphosphatase | h2o + dutp c9h11n2o14p3 -> H+ + diphosphate + dump c9h11n2o8p | mitochondrion | 3.6.1.-, 3.6.1.23, 3.6.1.9 | Dut or Itpa | -
nucleoside-diphosphate kinase (ATP:IDP) | atp c10h12n5o13p3 + idp c10h11n4o11p2 <-> adp c10h12n5o10p2 + itp c10h11n4o14p3 | cytosol | 2.7.4.6 | LOC100765627 or Nme7 or Nme3 or Ak9 | -
uridine kinase (ITP:Uridine) | itp c10h11n4o14p3 + uridine -> H+ + idp c10h11n4o11p2 + ump c9h11n2o9p | cytosol | 2.7.1.48 | Uck1 or Uck2 | -

Genes: Cmpk1, Ak1, Ak5, Ak7, Ak8, Ak9, LOC100774576, Ak2, Ak3, LOC100774512, Ak4, Adcy1, Adcy2, Adcy3, Adcy4, Adcy5, Adcy6, Adcy7, Adcy9, Adcy10, LOC113837458, Adk, Nudt5, Adprm, Papss2, LOC100762413, Adsl, Adss2, Adss1, Ampd2, Ampd1, Ampd3, Entpd3, Entpd2, Entpd5, Entpd1, Entpd6, Entpd8, Bpnt1, Ctps1, Ctps2, Uck1, Uck2, Cmpk2, Ada, Dctpp1, Tk2, Guk1, Dguok, Dnph1, Dtymk, Tk1, Dut, Itpa, Gmpr2, Gmpr, LOC100750501, Npr1, Gucy2d, LOC100755503, Gucy2c, Npr2, Npr3, Gucy1a2, Gucy1a1, Gucy1b1, LOC100752832, LOC100766101, Polr3b, Ripor1, Polr2b, Polr3e, Polr1h, Polr1a, Tut7, LOC100773010, Polr2e, Polrmt, Polr2f, Polr2c, LOC100765719, Polr3g, Papolg, Polr3gl, Polr1b, Polr3f, Tut4, Polr1e, Polr2d, Polr2k, Polr3a, Tut1, LOC100765374, Polr2h, Tent2, Polr2g, Polr3d, Polr1c, LOC100761930, Nqo1, Polr2a, Polr3c, Polr1d, Papolb, Rad1, Rad9a, Trex2, Trex1, Impdh1, Impdh2, Nudt16, LOC100769259, Cant1, Entpd4, LOC100765627, Nme7, Nme3, Nme6, Nme4, LOC100765914, Nt5c2, Nt5c, Nt5c1b, Nt5c1a, Nt5c3a, Nt5e, Nt5m, Ntpcr, Pnp, Xdh, Uckl1, Rrm1, Rrm2b, Rrm2, Tyms, Txnrd1, Txnrd3, Txnrd2, Uxs1